Metabolic pathways - Brachyspira pilosicoli B2904 (part 4 of 5)
KEGG pathway bpj01100
Organism: Brachyspira pilosicoli B2904 (Prokaryotes > Bacteria > Spirochaetota > Brachyspira)
Derived from the reference map by orthology, which does not show that the pathway is active here.

[Further reactions]
  GDP-4-dehydro-6-deoxy-D-mannose <=> GDP-L-fucose. GDP-L-fucose + NADP+ <=> GDP-4-dehydro-6-deoxy-D-mannose + NADPH + H+ (R05692, EC 1.1.1.271). Catalysed by GDP-L-fucose synthase: wcaG (B2904_orf2439).
  Hexadecanoic acid <=> Palmitoyl-CoA. ATP + Hexadecanoic acid + CoA <=> AMP + Palmitoyl-CoA + Diphosphate (R01280, EC 6.2.1.3). Catalysed by long-chain-fatty-acid---CoA ligase: B2904_orf1790, B2904_orf479.
  Ubiquinone + NADH + H+ => Ubiquinol + NAD+. Ubiquinone + NADH + H+ + 4 H+ <=> Ubiquinol + NAD+ + 4 H+ (R11945, EC 7.1.1.2). Catalysed by NADH-quinone oxidoreductase subunit E: B2904_orf2217; NADH-quinone oxidoreductase subunit F: B2904_orf2218; NADH-quinone oxidoreductase subunit G: B2904_orf2219.
  D-Ribose 5-phosphate <=> 5-Phospho-alpha-D-ribose 1-diphosphate. ATP + D-Ribose 5-phosphate <=> AMP + 5-Phospho-alpha-D-ribose 1-diphosphate (R01049, EC 2.7.6.1). Catalysed by ribose-phosphate pyrophosphokinase: B2904_orf1928.
  Malonyl-[acyl-carrier protein] + Hexadecanoyl-[acp] <=> 3-Oxostearoyl-[acp]. Hexadecanoyl-[acp] + Malonyl-[acyl-carrier protein] <=> 3-Oxostearoyl-[acp] + Acyl-carrier protein + CO2 (R07762, EC 2.3.1.179). Catalysed by 3-oxoacyl-[acyl-carrier-protein] synthase II: B2904_orf840.
  3-Oxostearoyl-[acp] <=> (3R)-3-Hydroxyoctadecanoyl-[acyl-carrier protein]. 3-Oxostearoyl-[acp] + NADPH + H+ <=> (3R)-3-Hydroxyoctadecanoyl-[acyl-carrier protein] + NADP+ (R07763, EC 1.1.1.100). Catalysed by 3-oxoacyl-[acyl-carrier protein] reductase: B2904_orf838.
  (3R)-3-Hydroxyoctadecanoyl-[acyl-carrier protein] <=> (2E)-Octadecenoyl-[acp]. (3R)-3-Hydroxyoctadecanoyl-[acyl-carrier protein] <=> (2E)-Octadecenoyl-[acp] + H2O (R07764, EC 2.3.1.-, 4.2.1.-). Catalysed by 3-hydroxyacyl-[acyl-carrier-protein] dehydratase: B2904_orf2158.
  CoA <=> Acyl-carrier protein. CoA + Apo-[acyl-carrier protein] <=> Adenosine 3',5'-bisphosphate + Acyl-carrier protein (R01625, EC 2.7.8.-). Catalysed by 4'-phosphopantetheinyl transferase: B2904_orf2161.
  Pantetheine 4'-phosphate <=> Dephospho-CoA. Dephospho-CoA + H2O <=> Pantetheine 4'-phosphate + AMP (R03036, EC 3.6.1.9). Catalysed by nucleoside triphosphate diphosphatase: B2904_orf914.
  Acetoacetyl-CoA <=> (S)-3-Hydroxybutanoyl-CoA. (S)-3-Hydroxybutanoyl-CoA + NADP+ <=> Acetoacetyl-CoA + NADPH + H+ (R01976, EC 1.1.1.157). Catalysed by 3-hydroxybutyryl-CoA dehydrogenase: B2904_orf2084.
  Crotonoyl-CoA <=> Butanoyl-CoA. Butanoyl-CoA + NAD+ <=> Crotonoyl-CoA + NADH + H+ (R01171, EC 1.3.1.44). Catalysed by enoyl-[acyl-carrier protein] reductase / trans-2-enoyl-CoA reductase (NAD+): B2904_orf534.
  Propanoyl-CoA <=> Propanoyl phosphate. Propanoyl-CoA + Orthophosphate <=> Propanoyl phosphate + CoA (R00921, EC 2.3.1.8). Catalysed by phosphate acetyltransferase: B2904_orf1092.
  L-Glutamate <=> L-Glutamine. L-Glutamine + H2O <=> L-Glutamate + Ammonia (R00256, EC 6.3.5.5). Catalysed by carbamoyl-phosphate synthase large subunit: carB; carbamoyl-phosphate synthase small subunit: carA.
  L-Glutamate <=> D-Glutamate (R00260, EC 5.1.1.3). Catalysed by glutamate racemase: B2904_orf1331.
  2-Oxoglutarate <=> L-Glutamate. 2 L-Glutamate + NADP+ <=> L-Glutamine + 2-Oxoglutarate + NADPH + H+ (R00114, EC 1.4.1.13). Catalysed by glutamate synthase (NADPH) small chain: B2904_orf947.
  (4R)-4-Hydroxy-2-oxoglutarate <=> L-erythro-4-Hydroxyglutamate. L-erythro-4-Hydroxyglutamate + 2-Oxoglutarate <=> (4R)-4-Hydroxy-2-oxoglutarate + L-Glutamate (R05052, EC 2.6.1.1). Catalysed by aspartate aminotransferase: B2904_orf1569.
  Pyridoxine <=> Pyridoxine phosphate. ATP + Pyridoxine <=> ADP + Pyridoxine phosphate (R01909, EC 2.7.1.35). Catalysed by pyridoxine kinase: B2904_orf1308.
  Glycine <=> L-Threonine. L-Threonine <=> Glycine + Acetaldehyde (R00751, EC 4.1.2.48). Catalysed by threonine aldolase: B2904_orf2409.
  Ammonia <=> Hydroxylamine. Ammonia + NAD+ + H2O <=> Hydroxylamine + NADH + H+ (R00143, EC 1.7.99.1). Catalysed by hydroxylamine reductase: B2904_orf568.
  Ammonia <=> Carbamoyl phosphate. ATP + Ammonia + HCO3- <=> ADP + Carbamoyl phosphate + H2O (R00150, EC 2.7.2.2). Catalysed by carbamate kinase: arcC (B2904_orf2100).
  Acetaldehyde <=> Acetate. Acetaldehyde + NAD+ + H2O <=> Acetate + NADH + H+ (R00710, EC 1.2.1.3). Catalysed by aldehyde dehydrogenase (NAD+): ywdH.
  alpha-D-Ribose 1,2-cyclic phosphate 5-phosphate <=> D-Ribose 1,5-bisphosphate. alpha-D-Ribose 1,2-cyclic phosphate 5-phosphate + H2O <=> D-Ribose 1,5-bisphosphate (R10205, EC 3.1.4.55). Catalysed by phosphoribosyl 1,2-cyclic phosphate phosphodiesterase: B2904_orf984.
  Acetyl phosphate <=> Acetate. Acetyl phosphate + H2O <=> Acetate + Orthophosphate (R00317, EC 3.6.1.7). Catalysed by acylphosphatase: acyP (B2904_orf1352).
  Pyruvate <=> (S)-Lactate. (S)-Lactate + NAD+ <=> Pyruvate + NADH + H+ (R00703, EC 1.1.1.27). Catalysed by L-lactate dehydrogenase: B2904_orf1170.
  Pyruvate <=> L-Cysteine. L-Cysteine + H2O <=> Hydrogen sulfide + Pyruvate + Ammonia (R00782, EC 4.4.1.13). Catalysed by cysteine-S-conjugate beta-lyase: B2904_orf860, B2904_orf953.
  L-Cystine <=> Thiocysteine. L-Cystine + H2O <=> Pyruvate + Ammonia + Thiocysteine (R02408, EC 4.4.1.13). Catalysed by cysteine-S-conjugate beta-lyase: B2904_orf860, B2904_orf953.
  L-Cysteate <=> 3-Sulfopyruvate. L-Cysteate + 2-Oxoglutarate <=> 3-Sulfopyruvate + L-Glutamate (R02433, EC 2.6.1.1). Catalysed by aspartate aminotransferase: B2904_orf1569.
  D-Alanine <=> D-Alanyl-D-alanine. ATP + 2 D-Alanine <=> ADP + Orthophosphate + D-Alanyl-D-alanine (R01150, EC 6.3.2.4). Catalysed by D-alanine-D-alanine ligase: ddl (B2904_orf19).
  3-Sulfinylpyruvate <=> 3-Sulfino-L-alanine. 3-Sulfino-L-alanine + 2-Oxoglutarate <=> 3-Sulfinylpyruvate + L-Glutamate (R02619, EC 2.6.1.1). Catalysed by aspartate aminotransferase: B2904_orf1569.
  L-Cysteine + [Enzyme]-cysteine <=> [Enzyme]-S-sulfanylcysteine. [Enzyme]-cysteine + L-Cysteine <=> [Enzyme]-S-sulfanylcysteine + L-Alanine (R07460, EC 2.8.1.7). Catalysed by cysteine desulfurase: B2904_orf1551.
  Mercaptopyruvate <=> L-Cysteine. L-Cysteine + 2-Oxoglutarate <=> Mercaptopyruvate + Glutamate (R00896, EC 2.6.1.1). Catalysed by aspartate aminotransferase: B2904_orf1569.
  Phosphoenolpyruvate <=> Pyruvate. Nucleoside triphosphate + Pyruvate <=> NDP + Phosphoenolpyruvate (R02320, EC 2.7.1.40). Catalysed by pyruvate kinase: pyk.
  Oxaloacetate <=> Pyruvate. Oxaloacetate + 2 Sodium cation <=> Pyruvate + CO2 + 2 Sodium cation (R12212, EC 7.2.4.2). Catalysed by oxaloacetate decarboxylase (Na+ extruding) subunit gamma: B2904_orf1330; carboxybiotin decarboxylase: B2904_orf1328, B2904_orf368.
  trans,trans-Farnesyl diphosphate <=> Squalene. 2 trans,trans-Farnesyl diphosphate + NADPH + H+ <=> Squalene + 2 Diphosphate + NADP+ (R06223, EC 2.5.1.21). Catalysed by farnesyl-diphosphate farnesyltransferase: B2904_orf631.
  2-Methylpropanoyl-CoA <=> 2-Methylprop-2-enoyl-CoA. 2-Methylpropanoyl-CoA + Acceptor <=> 2-Methylprop-2-enoyl-CoA + Reduced acceptor (R02661, EC 1.3.8.1). Catalysed by butyryl-CoA dehydrogenase: B2904_orf307.
  (S)-Methylmalonate semialdehyde <=> Methylmalonate. (S)-Methylmalonate semialdehyde + NAD+ + H2O <=> Methylmalonate + NADH + H+ (R03869, EC 1.2.1.3). Catalysed by aldehyde dehydrogenase (NAD+): ywdH.
  (S)-4-Hydroxymandelate <=> 4-Hydroxyphenylglyoxylate. (S)-4-Hydroxymandelate + Oxygen <=> 4-Hydroxyphenylglyoxylate + Hydrogen peroxide (R06633, EC 1.1.3.46). Catalysed by 4-hydroxymandelate oxidase: B2904_orf2334.
  Taxifolin <=> Quercetin. Quercetin <=> Taxifolin (R13067). Catalysed by flavone/flavonol reductase: wrbA.
  GTP <=> GMP. GTP + H2O <=> GMP + Diphosphate (R00426, EC 3.6.1.9). Catalysed by nucleoside triphosphate diphosphatase: B2904_orf914.
  GDP <=> GTP. GTP + Pyruvate <=> GDP + Phosphoenolpyruvate (R00430, EC 2.7.1.40). Catalysed by pyruvate kinase: pyk.
  GTP <=> 3',5'-Cyclic GMP. GTP <=> 3',5'-Cyclic GMP + Diphosphate (R00434, EC 4.6.1.1). Catalysed by adenylate cyclase, class 2: B2904_orf2484.
  Guanine <=> GMP. GMP + Diphosphate <=> Guanine + 5-Phospho-alpha-D-ribose 1-diphosphate (R01229, EC 2.4.2.8). Catalysed by hypoxanthine phosphoribosyltransferase: hpt (B2904_orf304).
  Xanthine <=> Xanthosine 5'-phosphate. Xanthosine 5'-phosphate + Diphosphate <=> Xanthine + 5-Phospho-alpha-D-ribose 1-diphosphate (R02142, EC 2.4.2.8). Catalysed by hypoxanthine phosphoribosyltransferase: hpt.
  Xanthosine 5'-phosphate <=> Xanthosine. Xanthosine 5'-phosphate + H2O <=> Xanthosine + Orthophosphate (R02719, EC 3.1.3.5). Catalysed by 5'-nucleotidase: B2904_orf1128; 5'-nucleotidase / UDP-sugar diphosphatase: B2904_orf807.
  Xanthosine <=> Xanthine. Xanthosine + Orthophosphate <=> Xanthine + alpha-D-Ribose 1-phosphate (R02297, EC 2.4.2.1). Catalysed by purine-nucleoside phosphorylase: deoD.
  dGTP <=> dGMP. dGTP + H2O <=> dGMP + Diphosphate (R01855, EC 3.6.1.-). Catalysed by XTP/dITP diphosphohydrolase: B2904_orf1269.
  dGTP <=> Deoxyguanosine. dGTP + H2O <=> Deoxyguanosine + Triphosphate (R01856, EC 3.1.5.1). Catalysed by dGTPase: dgt (B2904_orf2062).
  Deoxyguanosine <=> dGMP. dGMP + H2O <=> Deoxyguanosine + Orthophosphate (R01968, EC 3.1.3.5). Catalysed by 5'-nucleotidase: B2904_orf1128; 5'-nucleotidase / UDP-sugar diphosphatase: B2904_orf807.
  Deoxyguanosine <=> Guanine. Deoxyguanosine + Orthophosphate <=> Guanine + 2-Deoxy-D-ribose 1-phosphate (R01969, EC 2.4.2.1). Catalysed by purine-nucleoside phosphorylase: deoD.
  Dihydrofolate <=> Folate. Dihydrofolate + NAD+ <=> Folate + NADH + H+ (R02235, EC 1.5.1.3). Catalysed by dihydrofolate reductase: folA.
  Folate <=> Tetrahydrofolate. Tetrahydrofolate + 2 NAD+ <=> Folate + 2 NADH + 2 H+ (R00937, EC 1.5.1.3). Catalysed by dihydrofolate reductase: folA.
  Folinic acid <=> 5,10-Methenyltetrahydrofolate. ATP + Folinic acid + H+ <=> ADP + Orthophosphate + 5,10-Methenyltetrahydrofolate (R02301, EC 6.3.3.2). Catalysed by 5-formyltetrahydrofolate cyclo-ligase: B2904_orf701.
  Tetrahydrofolate <=> 10-Formyltetrahydrofolate. L-Methionyl-tRNA + 10-Formyltetrahydrofolate <=> Tetrahydrofolate + N-Formylmethionyl-tRNA (R03940, EC 2.1.2.9). Catalysed by methionyl-tRNA formyltransferase: B2904_orf485.
  Tetrahydrofolate <=> 5,10-Methenyltetrahydrofolate. 5'-Phosphoribosylglycinamide + 5,10-Methenyltetrahydrofolate + H2O <=> 5'-Phosphoribosyl-N-formylglycinamide + Tetrahydrofolate (R04326, EC 2.1.2.2). Catalysed by phosphoribosylglycinamide formyltransferase 1: purN.
  Folate <=> Tetrahydrofolate. Tetrahydrofolate + 2 NADP+ <=> Folate + 2 NADPH + 2 H+ (R00940, EC 1.5.1.3). Catalysed by dihydrofolate reductase: folA.
  Dihydrofolate <=> Folate. Dihydrofolate + NADP+ <=> Folate + NADPH + H+ (R02236, EC 1.5.1.3). Catalysed by dihydrofolate reductase: folA.
  L-Methionine <=> Methanethiol. O-Acetyl-L-homoserine + Methanethiol <=> L-Methionine + Acetate (R00651, EC 2.5.1.49). Catalysed by O-acetylhomoserine (thiol)-lyase: B2904_orf2284.
  Thiosulfate <=> Sulfite. Thiosulfate + Cyanide ion <=> Sulfite + Thiocyanate (R01931, EC 2.8.1.1). Catalysed by thiosulfate sulfurtransferase: B2904_orf1574, B2904_orf711.
  Adenosine <=> Adenine. Adenosine + Orthophosphate <=> Adenine + alpha-D-Ribose 1-phosphate (R01561, EC 2.4.2.1). Catalysed by purine-nucleoside phosphorylase: deoD; purine-nucleoside/S-methyl-5'-thioadenosine phosphorylase / adenosine deaminase: B2904_orf1479.
  AMP <=> Adenine. AMP + Diphosphate <=> Adenine + 5-Phospho-alpha-D-ribose 1-diphosphate (R00190, EC 2.4.2.7). Catalysed by adenine phosphoribosyltransferase: apt (B2904_orf2203).
  ATP <=> AMP. ATP + H2O <=> AMP + Diphosphate (R00087, EC 3.6.1.9). Catalysed by nucleoside triphosphate diphosphatase: B2904_orf914.
  ATP <=> 3',5'-Cyclic AMP. ATP <=> 3',5'-Cyclic AMP + Diphosphate (R00089, EC 4.6.1.1). Catalysed by adenylate cyclase, class 2: B2904_orf2484.
  dATP <=> dADP. dATP + Pyruvate <=> dADP + Phosphoenolpyruvate (R01138, EC 2.7.1.40). Catalysed by pyruvate kinase: pyk.
  dADP <=> dAMP. ATP + dAMP <=> ADP + dADP (R01547, EC 2.7.4.3). Catalysed by adenylate kinase: B2904_orf1245.
  dAMP <=> Deoxyadenosine. dAMP + H2O <=> Deoxyadenosine + Orthophosphate (R02088, EC 3.1.3.5). Catalysed by 5'-nucleotidase: B2904_orf1128; 5'-nucleotidase / UDP-sugar diphosphatase: B2904_orf807.
  Deoxyadenosine <=> Adenine. Deoxyadenosine + Orthophosphate <=> Adenine + 2-Deoxy-D-ribose 1-phosphate (R02557, EC 2.4.2.1). Catalysed by purine-nucleoside phosphorylase: deoD.
  Hydrogen sulfide <=> Sulfur. Hydrogen sulfide + NAD+ <=> Sulfur + NADH + H+ (R10419, EC 1.8.1.18). Catalysed by CoA-dependent NAD(P)H sulfur oxidoreductase: nox (B2904_orf2348).
  Hydrogen sulfide <=> Sulfur. Hydrogen sulfide + NADP+ <=> Sulfur + NADPH + H+ (R10438, EC 1.8.1.18). Catalysed by CoA-dependent NAD(P)H sulfur oxidoreductase: nox.
  1-(5'-Phosphoribosyl)-5-amino-4-imidazolecarboxamide <=> 5-Amino-4-imidazolecarboxyamide. 1-(5'-Phosphoribosyl)-5-amino-4-imidazolecarboxamide + Diphosphate <=> 5-Amino-4-imidazolecarboxyamide + 5-Phospho-alpha-D-ribose 1-diphosphate (R04378, EC 2.4.2.7). Catalysed by adenine phosphoribosyltransferase: apt.
  Hypoxanthine <=> Adenine. Adenine + H2O <=> Hypoxanthine + Ammonia (R01244, EC 3.5.4.2). Catalysed by adenine deaminase: adeC (B2904_orf583).
  Hypoxanthine <=> Deoxyinosine. Deoxyinosine + Orthophosphate <=> Hypoxanthine + 2-Deoxy-D-ribose 1-phosphate (R02748, EC 2.4.2.1). Catalysed by purine-nucleoside phosphorylase: deoD.
  IMP <=> Hypoxanthine. IMP + Diphosphate <=> Hypoxanthine + 5-Phospho-alpha-D-ribose 1-diphosphate (R01132, EC 2.4.2.8). Catalysed by hypoxanthine phosphoribosyltransferase: hpt.
  Dimethylallyl diphosphate <=> tRNA containing 6-isopentenyladenosine. Dimethylallyl diphosphate + tRNA adenine <=> Diphosphate + tRNA containing 6-isopentenyladenosine (R01122, EC 2.5.1.75). Catalysed by tRNA dimethylallyltransferase: miaA (B2904_orf1208).
  3-Methyl-2-oxobutanoic acid <=> L-Valine. L-Valine + H2O + NAD+ <=> 3-Methyl-2-oxobutanoic acid + Ammonia + NADH + H+ (R01434, EC 1.4.1.9). Catalysed by leucine dehydrogenase: B2904_orf2247.
  2-Oxobutanoate <=> Propanoyl-CoA. 2 Oxidized ferredoxin + 2-Oxobutanoate + CoA <=> 2 Reduced ferredoxin + Propanoyl-CoA + CO2 + 2 H+ (R01199, EC 1.2.7.1). Catalysed by pyruvate ferredoxin oxidoreductase alpha subunit: B2904_orf429; pyruvate ferredoxin oxidoreductase gamma subunit: B2904_orf428.
  (S)-3-Methyl-2-oxopentanoic acid <=> L-Isoleucine. L-Isoleucine + NAD+ + H2O <=> (S)-3-Methyl-2-oxopentanoic acid + Ammonia + NADH + H+ (R02196, EC 1.4.1.9). Catalysed by leucine dehydrogenase: B2904_orf2247.
  D-Fructose 1-phosphate <=> Glycerone phosphate. D-Fructose 1-phosphate <=> Glycerone phosphate + D-Glyceraldehyde (R02568, EC 4.1.2.13). Catalysed by fructose-bisphosphate aldolase, class II: B2904_orf2361, fbaA.
  D-Fructose <=> D-Fructose 1-phosphate. Protein N(pi)-phospho-L-histidine + D-Fructose <=> Protein histidine + D-Fructose 1-phosphate (R03232, EC 2.7.1.202). Catalysed by fructose PTS system EIIA component: B2904_orf264; fructose PTS system EIIBC or EIIC component: fruA (B2904_orf263).
  alpha-D-Glucose <=> beta-D-Glucose (R01602, EC 5.1.3.3). Catalysed by aldose 1-epimerase: B2904_orf1870, B2904_orf2044.
  beta-D-Glucose <=> beta-D-Glucose 6-phosphate. ATP + beta-D-Glucose <=> ADP + beta-D-Glucose 6-phosphate (R01600, EC 2.7.1.2). Catalysed by glucokinase: B2904_orf2275.
  alpha-D-Glucose 6-phosphate <=> alpha-D-Glucose. Protein N(pi)-phospho-L-histidine + D-Glucose <=> Protein histidine + alpha-D-Glucose 6-phosphate (R02738, EC 2.7.1.199). Catalysed by sugar PTS system EIIA component: B2904_orf1934; maltose/glucose PTS system EIICB component: B2904_orf859; glucose PTS system EIICBA or EIICB component: B2904_orf1687, ptsG (B2904_orf782).
  CTP <=> CMP. CTP + H2O <=> CMP + Diphosphate (R00515, EC 3.6.1.9). Catalysed by nucleoside triphosphate diphosphatase: B2904_orf914.
  CMP <=> Cytidine. CMP + H2O <=> Cytidine + Orthophosphate (R00511, EC 3.1.3.5). Catalysed by 5'-nucleotidase: B2904_orf1128; 5'-nucleotidase / UDP-sugar diphosphatase: B2904_orf807.
  Uridine <=> Uracil. Uridine + H2O <=> Uracil + D-Ribose (R01080, EC 3.2.2.8). Catalysed by ribosylpyrimidine nucleosidase: B2904_orf2394.
  Uracil <=> Pseudouridine 5'-phosphate. Uracil + D-Ribose 5-phosphate <=> Pseudouridine 5'-phosphate + H2O (R01055, EC 4.2.1.70). Catalysed by pseudouridylate synthase: B2904_orf1711.
  Cytidine <=> Cytosine. Cytidine + H2O <=> Cytosine + D-Ribose (R02137, EC 3.2.2.8). Catalysed by ribosylpyrimidine nucleosidase: B2904_orf2394.
  CDP <=> CMP. ATP + CMP <=> ADP + CDP (R00512, EC 2.7.4.25). Catalysed by CMP/dCMP kinase: cmk (B2904_orf1160).
  dCTP <=> dUTP. dCTP + H2O <=> dUTP + Ammonia (R02325, EC 3.5.4.13). Catalysed by dCTP deaminase: B2904_orf1843.
  dUDP <=> dUMP. ATP + dUMP <=> ADP + dUDP (R02098, EC 2.7.4.9). Catalysed by dTMP kinase: B2904_orf1887.
  Glutaconyl-1-CoA <=> Crotonoyl-CoA. Glutaconyl-1-CoA <=> Crotonoyl-CoA + CO2 (R03028, EC 1.3.8.6, 7.2.4.5). Catalysed by carboxybiotin decarboxylase: B2904_orf1328, B2904_orf368.
  L-Serine <=> Dehydroalanine. L-Serine <=> Dehydroalanine + H2O (R00590, EC 4.3.1.17). Catalysed by L-serine dehydratase: B2904_orf939, B2904_orf940.
  L-Serine <=> 5,10-Methylenetetrahydromethanopterin. L-Serine + 5,6,7,8-Tetrahydromethanopterin <=> 5,10-Methylenetetrahydromethanopterin + Glycine + H2O (R09099, EC 2.1.2.1). Catalysed by glycine hydroxymethyltransferase: glyA.
  N-Acetyl-D-glucosamine <=> N-Acetyl-D-mannosamine (R01207, EC 5.1.3.8). Catalysed by N-acylglucosamine 2-epimerase: B2904_orf444.
  Chitobiose <=> N-Acetyl-D-glucosamine. Chitobiose + H2O <=> 2 N-Acetyl-D-glucosamine (R00022, EC 3.2.1.52). Catalysed by beta-N-acetylhexosaminidase: bglX (B2904_orf738).
  Hydroxyproline <=> L-1-Pyrroline-3-hydroxy-5-carboxylate. Hydroxyproline + NAD+ <=> L-1-Pyrroline-3-hydroxy-5-carboxylate + NADH + H+ (R03291, EC 1.5.1.2). Catalysed by pyrroline-5-carboxylate reductase: B2904_orf1384.
  Hydroxyproline <=> L-1-Pyrroline-3-hydroxy-5-carboxylate. Hydroxyproline + NADP+ <=> L-1-Pyrroline-3-hydroxy-5-carboxylate + NADPH + H+ (R03293, EC 1.5.1.2). Catalysed by pyrroline-5-carboxylate reductase: B2904_orf1384.
  alpha-D-Ribose 1-phosphate <=> D-Ribose 5-phosphate (R01057, EC 5.4.2.2, 5.4.2.7). Catalysed by phosphoglucomutase: B2904_orf2626; phosphopentomutase: deoB (B2904_orf2318).
  UMP <=> UTP. UTP + H2O <=> UMP + Diphosphate (R00662, EC 3.6.1.9). Catalysed by nucleoside triphosphate diphosphatase: B2904_orf914.
  UMP <=> Uridine. UMP + H2O <=> Uridine + Orthophosphate (R00963, EC 3.1.3.5). Catalysed by 5'-nucleotidase: B2904_orf1128; 5'-nucleotidase / UDP-sugar diphosphatase: B2904_orf807.
  UMP <=> Uracil. UMP + Diphosphate <=> Uracil + 5-Phospho-alpha-D-ribose 1-diphosphate (R00966, EC 2.4.2.9). Catalysed by pyrimidine operon attenuation protein / uracil phosphoribosyltransferase: B2904_orf2326.
  Thiamin diphosphate <=> Thiamin monophosphate. Thiamin diphosphate + H2O <=> Thiamin monophosphate + Orthophosphate (R00615, EC 3.6.1.-). Catalysed by ribosome biogenesis GTPase / thiamine phosphate phosphatase: B2904_orf1670.
  Thiamin diphosphate <=> Thiamin triphosphate. Thiamin diphosphate + ADP <=> Thiamin triphosphate + AMP (R11319, EC 2.7.4.3). Catalysed by adenylate kinase: B2904_orf1245.
  Inositol 1-phosphate <=> myo-Inositol. Inositol 1-phosphate + H2O <=> myo-Inositol + Orthophosphate (R01185, EC 3.1.3.25). Catalysed by myo-inositol-1(or 4)-monophosphatase: B2904_orf885.
  meso-2,6-Diaminoheptanedioate <=> UDP-N-acetylmuramoyl-L-alanyl-gamma-D-glutamyl-meso-2,6-diaminopimelate. ATP + UDP-N-acetylmuramoyl-L-alanyl-D-glutamate + meso-2,6-Diaminoheptanedioate <=> ADP + Orthophosphate + UDP-N-acetylmuramoyl-L-alanyl-gamma-D-glutamyl-meso-2,6-diaminopimelate (R02788, EC 6.3.2.13). Catalysed by UDP-N-acetylmuramoyl-L-alanyl-D-glutamate--2,6-diaminopimelate ligase: B2904_orf1765.
  UDP-N-acetylmuramoyl-L-alanyl-gamma-D-glutamyl-meso-2,6-diaminopimelate <=> UDP-N-acetylmuramoyl-L-alanyl-D-glutamyl-6-carboxy-L-lysyl-D-alanyl-D-alanine. ATP + UDP-N-acetylmuramoyl-L-alanyl-gamma-D-glutamyl-meso-2,6-diaminopimelate + D-Alanyl-D-alanine <=> ADP + Orthophosphate + UDP-N-acetylmuramoyl-L-alanyl-D-glutamyl-6-carboxy-L-lysyl-D-alanyl-D-alanine (R04617, EC 6.3.2.10). Catalysed by UDP-N-acetylmuramoyl-tripeptide--D-alanyl-D-alanine ligase: murfF (B2904_orf1205).
  UDP-N-acetylmuramoyl-L-alanyl-D-glutamyl-6-carboxy-L-lysyl-D-alanyl-D-alanine <=> Undecaprenyl-diphospho-N-acetylmuramoyl-L-alanyl-D-glutamyl-meso-2,6-diaminopimeloyl-D-alanyl-D-alanine. UDP-N-acetylmuramoyl-L-alanyl-D-glutamyl-6-carboxy-L-lysyl-D-alanyl-D-alanine + di-trans,poly-cis-Undecaprenyl phosphate <=> UMP + Undecaprenyl-diphospho-N-acetylmuramoyl-L-alanyl-D-glutamyl-meso-2,6-diaminopimeloyl-D-alanyl-D-alanine (R05630, EC 2.7.8.13). Catalysed by phospho-N-acetylmuramoyl-pentapeptide-transferase: B2904_orf1889.
  Undecaprenyl-diphospho-N-acetylmuramoyl-L-alanyl-D-glutamyl-meso-2,6-diaminopimeloyl-D-alanyl-D-alanine <=> Undecaprenyl-diphospho-N-acetylmuramoyl-(N-acetylglucosamine)-L-alanyl-D-glutamyl-meso-2,6-diaminopimeloyl-D-alanyl-D-alanine. Undecaprenyl-diphospho-N-acetylmuramoyl-L-alanyl-D-glutamyl-meso-2,6-diaminopimeloyl-D-alanyl-D-alanine + UDP-N-acetyl-alpha-D-glucosamine <=> Undecaprenyl-diphospho-N-acetylmuramoyl-(N-acetylglucosamine)-L-alanyl-D-glutamyl-meso-2,6-diaminopimeloyl-D-alanyl-D-alanine + UDP (R05032, EC 2.4.1.227). Catalysed by UDP-N-acetylglucosamine--N-acetylmuramyl-(pentapeptide) pyrophosphoryl-undecaprenol N-acetylglucosamine transferase: murG (B2904_orf1239).
  UDP-glucose <=> D-Glucose 1-phosphate. UDP-glucose + H2O <=> UMP + D-Glucose 1-phosphate (R00287, EC 3.6.1.9). Catalysed by nucleoside triphosphate diphosphatase: B2904_orf914.
  Sucrose <=> D-Glucose + D-Fructose. Sucrose + H2O <=> D-Fructose + D-Glucose (R00801, EC 3.2.1.20, 3.2.1.26). Catalysed by alpha-glucosidase: B2904_orf905; beta-fructofuranosidase: B2904_orf402.
  alpha,alpha'-Trehalose 6-phosphate <=> D-Glucose. H2O + alpha,alpha'-Trehalose 6-phosphate <=> D-Glucose + D-Glucose 6-phosphate (R00837, EC 3.2.1.122). Catalysed by maltose-6'-phosphate glucosidase: malH (B2904_orf1559).
  D-Glucuronolactone <=> D-Glucarate. D-Glucuronolactone + NAD+ + 2 H2O <=> D-Glucarate + NADH + H+ (R02957, EC 1.2.1.3). Catalysed by aldehyde dehydrogenase (NAD+): ywdH.
  L-Xylulose <=> L-Xylulose 1-phosphate. ATP + L-Xylulose <=> ADP + L-Xylulose 1-phosphate (R01902, EC 2.7.1.5). Catalysed by rhamnulokinase: B2904_orf1428.
  Indole-3-acetaldehyde <=> Indole-3-acetate. Indole-3-acetaldehyde + NAD+ + H2O <=> Indole-3-acetate + NADH + H+ (R02678, EC 1.2.1.3). Catalysed by aldehyde dehydrogenase (NAD+): ywdH.
  3-Hydroxyanthranilate <=> Cinnavalininate. 2 3-Hydroxyanthranilate + 4 Oxygen <=> Cinnavalininate + 2 Superoxide + 2 Hydrogen peroxide + 2 H+ (R02670, EC 1.11.1.6). Catalysed by catalase: B2904_orf1588.
  Nicotinate D-ribonucleotide <=> Nicotinate. Nicotinate D-ribonucleotide + Diphosphate + ADP + Orthophosphate <=> Nicotinate + 5-Phospho-alpha-D-ribose 1-diphosphate + ATP + H2O + H+ (R01724, EC 6.3.4.21). Catalysed by nicotinate phosphoribosyltransferase: pncB (B2904_orf2307).
  Nicotinate <=> Nicotinamide. Nicotinamide + H2O <=> Nicotinate + Ammonia (R01268, EC 3.5.1.19). Catalysed by nicotinamidase/pyrazinamidase: B2904_orf1628.
  Nicotinate D-ribonucleotide <=> Deamino-NAD+. Deamino-NAD+ + H2O <=> AMP + Nicotinate D-ribonucleotide (R03004, EC 3.6.1.9). Catalysed by nucleoside triphosphate diphosphatase: B2904_orf914.
  Nicotinate D-ribonucleotide <=> Nicotinate D-ribonucleoside. Nicotinate D-ribonucleotide + H2O <=> Nicotinate D-ribonucleoside + Orthophosphate (R03346, EC 3.1.3.5). Catalysed by 5'-nucleotidase: B2904_orf1128; 5'-nucleotidase / UDP-sugar diphosphatase: B2904_orf807.
  Nicotinate D-ribonucleoside <=> Nicotinate. Nicotinate D-ribonucleoside + Orthophosphate <=> Nicotinate + alpha-D-Ribose 1-phosphate + H+ (R02295, EC 2.4.2.1). Catalysed by purine-nucleoside phosphorylase: deoD.
  NAD+ <=> NADP+. ATP + NAD+ <=> ADP + NADP+ (R00104, EC 2.7.1.23). Catalysed by NAD+ kinase: B2904_orf1877.
  NAD+ <=> Nicotinamide. NAD+ + Histone N6-acetyl-L-lysine + H2O <=> Nicotinamide + Histone-L-lysine + O-Acetyl-ADP-ribose + H+ (R10633, EC 2.3.1.286). Catalysed by NAD-dependent protein deacetylase/lipoamidase: B2904_orf2654.
  NAD+ <=> Nicotinamide. NAD+ + Protein N6-acetyl-L-lysine + H2O <=> Nicotinamide + Protein lysine + O-Acetyl-ADP-ribose + H+ (R10634, EC 2.3.1.286). Catalysed by NAD-dependent protein deacetylase/lipoamidase: B2904_orf2654.
  dGDP <=> dGTP. dGTP + Pyruvate <=> dGDP + Phosphoenolpyruvate (R01858, EC 2.7.1.40). Catalysed by pyruvate kinase: pyk.
  dGDP <=> dGMP. ATP + dGMP <=> ADP + dGDP (R02090, EC 2.7.4.8). Catalysed by guanylate kinase: B2904_orf1210.
  dCDP <=> dCMP. ATP + dCMP <=> ADP + dCDP (R01665, EC 2.7.4.25). Catalysed by CMP/dCMP kinase: cmk.
  4-Methyl-2-oxopentanoate <=> L-Leucine. L-Leucine + H2O + NAD+ <=> 4-Methyl-2-oxopentanoate + Ammonia + NADH + H+ (R01088, EC 1.4.1.9). Catalysed by leucine dehydrogenase: B2904_orf2247.
  L-Alanine <=> Pyruvate. L-Alanine + NAD+ + H2O <=> Pyruvate + Ammonia + NADH + H+ (R00396, EC 1.4.1.1). Catalysed by alanine dehydrogenase: B2904_orf1321.
  L-Alanine <=> D-Alanine (R00401, EC 5.1.1.1). Catalysed by alanine racemase: B2904_orf54.
  4-Guanidinobutanoate <=> 4-Aminobutanoate. L-Arginine + 4-Aminobutanoate <=> L-Ornithine + 4-Guanidinobutanoate (R01989, EC 2.1.4.1). Catalysed by glycine amidinotransferase: B2904_orf1338.
  Indole <=> L-Tryptophan. L-Serine + Indole <=> L-Tryptophan + H2O (R00674, EC 4.2.1.20). Catalysed by tryptophan synthase beta chain: B2904_orf1260.
  Pyridoxamine phosphate <=> Pyridoxamine. ATP + Pyridoxamine <=> ADP + Pyridoxamine phosphate (R02493, EC 2.7.1.35). Catalysed by pyridoxine kinase: B2904_orf1308.
  O-Phospho-L-serine <=> L-Cysteine. O-Phospho-L-serine + Hydrogen sulfide <=> L-Cysteine + Orthophosphate (R07274, EC 2.5.1.47). Catalysed by cysteine synthase: B2904_orf1550.
  Thiamine <=> 5-(2-Hydroxyethyl)-4-methylthiazole + 4-Amino-5-hydroxymethyl-2-methylpyrimidine. Thiamine + H2O <=> 4-Amino-5-hydroxymethyl-2-methylpyrimidine + 5-(2-Hydroxyethyl)-4-methylthiazole + H+ (R02133, EC 3.5.99.2). Catalysed by thiaminase (transcriptional activator TenA): B2904_orf1361.
  4-Amino-5-aminomethyl-2-methylpyrimidine <=> 4-Amino-5-hydroxymethyl-2-methylpyrimidine. 4-Amino-5-aminomethyl-2-methylpyrimidine + H2O <=> 4-Amino-5-hydroxymethyl-2-methylpyrimidine + Ammonia (R09993, EC 3.5.99.2). Catalysed by thiaminase (transcriptional activator TenA): B2904_orf1361.
  Thymidine <=> dTMP. ATP + Thymidine <=> ADP + dTMP (R01567, EC 2.7.1.21). Catalysed by thymidine kinase: B2904_orf2381.
  dTTP <=> dTMP. dTTP + H2O <=> dTMP + Diphosphate (R11323, EC 3.6.1.9). Catalysed by nucleoside triphosphate diphosphatase: B2904_orf914.
  Thymidine <=> dTMP. dTMP + H2O <=> Thymidine + Orthophosphate (R01569, EC 3.1.3.5). Catalysed by 5'-nucleotidase: B2904_orf1128; 5'-nucleotidase / UDP-sugar diphosphatase: B2904_orf807.
  7,8-Diaminononanoate <=> 8-Amino-7-(carboxyamino)nonanoate. 7,8-Diaminononanoate + CO2 <=> 8-Amino-7-(carboxyamino)nonanoate (R12933, EC 6.3.3.3). Catalysed by dethiobiotin synthetase: bioD.
  Biotin <=> Biotinyl-5'-AMP. ATP + Biotin <=> Diphosphate + Biotinyl-5'-AMP (R01074, EC 6.3.4.15). Catalysed by BirA family transcriptional regulator, biotin operon repressor / biotin---[acetyl-CoA-carboxylase] ligase: B2904_orf1697, B2904_orf2181.
  Biotinyl-5'-AMP <=> Holo-[carboxylase]. Biotinyl-5'-AMP + Apo-[carboxylase] <=> AMP + Holo-[carboxylase] (R05145, EC 6.3.4.15). Catalysed by BirA family transcriptional regulator, biotin operon repressor / biotin---[acetyl-CoA-carboxylase] ligase: B2904_orf1697, B2904_orf2181.
  Starch <=> Dextrin. Starch <=> Dextrin + Maltose (R02112, EC 3.2.1.133). Catalysed by cyclomaltodextrinase / maltogenic alpha-amylase / neopullulanase: B2904_orf817.
  Cyclomaltodextrin <=> Maltodextrin. Cyclomaltodextrin + H2O <=> Maltodextrin (R03122, EC 3.2.1.54). Catalysed by cyclomaltodextrinase / maltogenic alpha-amylase / neopullulanase: B2904_orf817.
  Maltodextrin <=> Maltose. Maltodextrin + H2O <=> Maltose (R11262, EC 3.2.1.133). Catalysed by cyclomaltodextrinase / maltogenic alpha-amylase / neopullulanase: B2904_orf817.
  Maltose <=> D-Glucose. Maltose + H2O <=> 2 D-Glucose (R00028, EC 3.2.1.20). Catalysed by alpha-glucosidase: B2904_orf905.
  Maltose <=> D-Glucose. Amylose + n D-Glucose <=> n Maltose (R05196, EC 2.4.1.25). Catalysed by 4-alpha-glucanotransferase: B2904_orf1554.
  Tetrahydrobiopterin <=> 7,8-Dihydrobiopterin. Tetrahydrobiopterin + NADP+ <=> 7,8-Dihydrobiopterin + NADPH + H+ (R11765, EC 1.5.1.3). Catalysed by dihydrofolate reductase: folA.
  N-Acetylneuraminate <=> N-Acetyl-D-mannosamine. N-Acetylneuraminate <=> N-Acetyl-D-mannosamine + Pyruvate (R01811, EC 4.1.3.3). Catalysed by N-acetylneuraminate lyase: B2904_orf440.
  Galactosylceramide <=> GM4. Galactosylceramide + N-Acetylneuraminate <=> GM4 + H2O (R04018, EC 3.2.1.18). Catalysed by sialidase-1: B2904_orf1814, B2904_orf441.
